Histidine metabolism in Acinetobacter baumannii strain 1401639.4
Subsystem of iCN718 strain model 1401639.4, a genome-scale metabolic model of Acinetobacter baumannii strain 1401639.4. It holds 18 reactions and 26 genes.

- ATP C10H12N5O13P3 + 5-Phospho-alpha-D-ribose 1-diphosphate -> Diphosphate + 1-(5-Phosphoribosyl)-ATP in the cytosol. ATP phosphoribosyltransferase (EC 2.4.2.17), encoded by ABAYE2593 or ABAYE3132.
- H2O + 1-(5-Phosphoribosyl)-ATP -> H+ + Diphosphate + 1-(5-Phosphoribosyl)-AMP in the cytosol. Phosphoribosyl-ATP pyrophosphatase (EC 3.6.1.31), encoded by ABAYE3428.
- H2O + 1-(5-Phosphoribosyl)-AMP -> 1-(5-Phosphoribosyl)-5-[(5-phosphoribosylamino)methylideneamino]imidazole-4-carboxamide in the cytosol. Phosphoribosyl-AMP cyclohydrolase (EC 3.5.4.19), encoded by ABAYE3428.
- 1-(5-Phosphoribosyl)-5-[(5-phosphoribosylamino)methylideneamino]imidazole-4-carboxamide -> 5-[(5-phospho-1-deoxyribulos-1-ylamino)methylideneamino]-1-(5-phosphoribosyl)imidazole-4-carboxamide in the cytosol. 1-(5-phosphoribosyl)-5-[(5-phosphoribosylamino)methylideneamino)imidazole-4-carboxamide isomerase (EC 5.3.1.16), encoded by ABAYE0250.
- L-Glutamine + 5-[(5-phospho-1-deoxyribulos-1-ylamino)methylideneamino]-1-(5-phosphoribosyl)imidazole-4-carboxamide -> 5-Amino-1-(5-Phospho-D-ribosyl)imidazole-4-carboxamide + D-erythro-1-(Imidazol-4-yl)glycerol 3-phosphate + L-Glutamate + H+ in the cytosol. Imidazole-glycerol-3-phosphate synthase (EC 2.4.2.-, 4.1.3.-, 4.3.2.), encoded by ABAYE0243 or ABAYE0253.
- D-erythro-1-(Imidazol-4-yl)glycerol 3-phosphate -> H2O + 3-(Imidazol-4-yl)-2-oxopropyl phosphate in the cytosol. Imidazoleglycerol-phosphate dehydratase (EC 4.2.1.19), encoded by ABAYE0254.
- L-Glutamate + 3-(Imidazol-4-yl)-2-oxopropyl phosphate -> 2-Oxoglutarate + L-Histidinol phosphate in the cytosol. Histidinol-phosphate transaminase (EC 2.6.1.9), encoded by ABAYE3130.
- H2O + L-Histidinol phosphate -> L-Histidinol + Phosphate in the cytosol. Histidinol-phosphatase (EC 3.1.3.15), no gene assigned.
- H2O + L-Histidinol + 2 NAD+ -> 3 H+ + L-Histidine + 2 NADH in the cytosol. Histidinol dehydrogenase (EC 1.1.1.23), encoded by ABAYE3131.
- S-Adenosyl-L-methionine + L-Histidine -> N pai Methyl L histidine C7H11N3O2 + S-Adenosyl-L-homocysteine + H+ in the cytosol. HnRNP arginine N methyltransferase (EC 2.1.1.-), encoded by ABAYE0624 or ABAYE2481 or ABAYE2566 or ABAYE2771 or ABAYE2871.
- ATP C10H12N5O13P3 + L-Histidine + TRNA(His) -> AMP C10H12N5O7P + L-Histidyl-tRNA(His) + Diphosphate in the cytosol. Histidyl-tRNA synthetase (EC 6.1.1.21), encoded by ABAYE3262.
- L-Histidine -> Ammonium + Urocanate in the cytosol. Histidase r (EC 4.3.1.3), encoded by ABAYE0076.
- H2O + Urocanate -> 4-Imidazolone-5-propanoate in the cytosol. Urocanase (EC 4.2.1.49), encoded by ABAYE0075.
- 4-Imidazolone-5-propanoate + H2O -> N-Formimidoyl-L-glutamate + H+ in the cytosol. Imidazolonepropionase (EC 3.5.2, 3.5.2.7), encoded by ABAYE0078.
- N-Formimidoyl-L-glutamate + H2O + H+ -> Formamide + L-Glutamate in the cytosol. Formimidoylglutamase (EC 3.5.3.8), encoded by ABAYE0079.
- 2 H+ + L-Histidine <-> CO2 + Histamine extracellular in the cytosol. Histidine decarboxylase (EC 4.1.1.22, 4.1.1.28), encoded by ABAYE1098.
- H2O + Imidazole-4-acetaldehyde + NAD+ -> 2 H+ + Imidazole-4-acetate + NADH in the cytosol. Imidazole acetaldeyde dehydrogenase (EC 1.2.1.3), encoded by ABAYE1028 or ABAYE1460 or ABAYE2333 or ABAYE2837.
- 2 Hydantoin-propionate <-> 2 Imidazole-4-acetate + O2 in the cytosol. FBFMO, encoded by ABAYE0129 or ABAYE0435.